One subsystem of Path2Models BMID000000140463, a genome-scale metabolic model of Ralstonia metallidurans (strain CH34 / ATCC 43123 / DSM 2839): 14 reactions and 12 genes.
The model assigns no subsystems; reactions are grouped by the KEGG pathway of their KEGG reaction, so a group may be only a fragment of its pathway. Arrows are two-way because the pipeline did not curate directions.

1. 5-fluoromuconolactone lactonohydrolase, EC 3.1.1.45
   H2O + 5-Fluoromuconolactone <-> 2 H(+) + maleylacetate + fluoride  (intracellular)
   Genes: Rmet_2622 or Rmet_3321 or Rmet_3645

2. 4-fluoromuconolactone lactonohydrolase, EC 3.1.1.45
   H2O + 4-Fluoromuconolactone <-> 2 H(+) + maleylacetate + fluoride  (intracellular)
   Genes: Rmet_2622 or Rmet_3321 or Rmet_3645

3. 2-maleylacetate:NAD+ oxidoreductase, EC 1.3.1.32
   H(+) + maleylacetate + NAD(+) + bromide <-> H(+) + NADH(2-) + 2-bromomaleylacetate  (intracellular)
   Genes: Rmet_5063

4. 3-fluorobenzoate,NADH:oxygen oxidoreductase (1,2-hydroxylating), EC 1.14.12.10
   H(+) + NADH(2-) + dioxygen + 3-fluorobenzoate <-> NAD(+) + 5-Fluorocyclohexadiene-cis,cis-1,2-diol-1-carboxylate  (intracellular)
   Genes: Rmet_4882 or Rmet_4883 or Rmet_4884

5. 5-Fluorocyclohexadiene-cis,cis-1,2-diol-1-carboxylate:NAD+oxidoreductase (decarboxylating), EC 1.3.1.25
   H(+) + NAD(+) + 5-Fluorocyclohexadiene-cis,cis-1,2-diol-1-carboxylate <-> H(+) + NADH(2-) + CO(2) + 4-Fluorocatechol  (intracellular)
   Genes: Rmet_4885

6. 4-fluorocyclohexadiene-cis,cis-1,2-diol-1-carboxylate:NAD+oxidoreductase (decarboxylating), EC 1.3.1.25
   H(+) + NAD(+) + 4-Fluorocyclohexadiene-cis,cis-1,2-diol-1-carboxylate <-> H(+) + NADH(2-) + CO(2) + 4-Fluorocatechol  (intracellular)
   Genes: Rmet_4885

7. 4-fluorocatechol:oxygen 1,2-oxidoreductase, EC 1.13.11.1
   2 H(+) + 3-Fluoro-cis,cis-muconate <-> dioxygen + 4-Fluorocatechol  (intracellular)
   Genes: Rmet_1781 or Rmet_4881 or Rmet_5062

8. 3-fluorocatechol:oxygen 1,2-oxidoreductase, EC 1.13.11.1
   2 H(+) + 2-fluoromuconate <-> dioxygen + 3-fluorocatechol  (intracellular)
   Genes: Rmet_1781 or Rmet_4881 or Rmet_5062

9. 3-fluorocyclohexadiene-cis,cis-1,2-diol-1-carboxylate:NAD+oxidoreductase (decarboxylating), EC 1.3.1.25
   H(+) + NAD(+) + 3-Fluorocyclohexadiene-cis,cis-1,2-diol-1-carboxylate <-> H(+) + NADH(2-) + CO(2) + 3-fluorocatechol  (intracellular)
   Genes: Rmet_4885

10. 4-fluorobenzoate,NADH:oxygen oxidoreductase (1,2-hydroxylating), EC 1.14.12.10
   H(+) + NADH(2-) + dioxygen + 4-fluorobenzoate <-> NAD(+) + 4-Fluorocyclohexadiene-cis,cis-1,2-diol-1-carboxylate  (intracellular)
   Genes: Rmet_4882 or Rmet_4883 or Rmet_4884

11. 2-fluorobenzoate,NADH:oxygen oxidoreductase (1,2-hydroxylating), EC 1.14.12.10
   H(+) + NADH(2-) + dioxygen + 2-fluorobenzoate <-> NAD(+) + 2-Fluorocyclohexadiene-cis,cis-1,2-diol-1-carboxylate  (intracellular)
   Genes: Rmet_4882 or Rmet_4883 or Rmet_4884

12. 2-fluorobenzoate,NADH:oxygen oxidoreductase (1,2-hydroxylating), EC 1.14.12.10
   H(+) + NADH(2-) + dioxygen + 2-fluorobenzoate <-> NAD(+) + 6-Fluorocyclohexadiene-cis,cis-1,2-diol-1-carboxylate  (intracellular)
   Genes: Rmet_4882 or Rmet_4883 or Rmet_4884

13. 3-fluorobenzoate,NADH:oxygen oxidoreductase (1,2-hydroxylating), EC 1.14.12.10
   H(+) + NADH(2-) + dioxygen + 3-fluorobenzoate <-> NAD(+) + 3-Fluorocyclohexadiene-cis,cis-1,2-diol-1-carboxylate  (intracellular)
   Genes: Rmet_4882 or Rmet_4883 or Rmet_4884

14. 4-fluoromuconolactone lyase (decyclizing), EC 5.5.1.1
   H(+) + 3-Fluoro-cis,cis-muconate <-> 4-Fluoromuconolactone  (intracellular)
   Genes: Rmet_4878

Genes: Rmet_2622, Rmet_3321, Rmet_3645, Rmet_1781, Rmet_4881, Rmet_5062, Rmet_4882, Rmet_4883, Rmet_4884, Rmet_4885, Rmet_4878, Rmet_5063

Subsystem: Fluorobenzoate degradation